One subsystem of SRR9274903.asm1 (Gibbons-Lab/2021_microbiome_course_data), a genome-scale metabolic model of an organism or community that the file does not name: 4 reactions and 8 genes.
The model file names no subsystems; reactions are grouped by the subsystem or pathway that their identifiers have in BiGG, VMH, KEGG or MetaCyc, so a group may be only a fragment of its pathway.

- Fumarate + Menaquinol 6 → Menaquinone 6 + Succinate in the cytosol. FRD5 (EC 1.3.99.1), no gene assigned.
- 2-Oxoglutarate + CoA + Oxidized ferredoxin → H+ + CO2 + Reduced ferredoxin + Succinyl-CoA in the cytosol. 2-oxoglutarate synthase (rev) (EC 1.2.7.3), encoded by k141_256_19 and k141_256_20.
- ATP + Bicarbonate + Pyruvate → ADP + H+ + Oxaloacetate + Phosphate in the cytosol. Pyruvate carboxylase (EC 6.4.1.1), encoded by k141_1102_7 or k141_1102_8 or k141_688_34.
- Dihydrolipoamide + NAD+ → H+ + Lipoamide + NADH in the cytosol. Pyruvate dehydrogenase (dihydrolipoamide dehydrogenase) reversible (EC 1.8.1.4), encoded by k141_1102_30 or k141_819_65 or k141_944_31.

Genes: k141_256_19, k141_256_20, k141_1102_7, k141_1102_8, k141_688_34, k141_1102_30, k141_819_65, k141_944_31

Subsystem: TCA cycle